Cardiolipin Biosynthesis CL(18:2(9Z,12Z)/14:0/20:5(5Z,8Z,11Z,14Z,17Z)/20:2(11Z,14Z)) (SMP0216773)

Organism: Homo sapiens
Category: Metabolic

Description:
Cardiolipin (CL) is an important component of the inner mitochondrial membrane where it constitutes about 20% of the total lipid composition. It is essential for the optimal function of numerous enzymes that are involved in mitochondrial energy metabolism (Wikipedia). Cardiolipin biosynthesis occurs mainly in the mitochondria, but there also exists an alternative synthesis route for CDP-diacylglycerol that takes place in the endoplasmic reticulum. This second route may supplement this pathway. All membrane-localized enzymes are coloured dark green in the image. First, dihydroxyacetone phosphate (or glycerone phosphate) from glycolysis is used by the cytosolic enzyme glycerol-3-phosphate dehydrogenase [NAD(+)] to synthesize sn-glycerol 3-phosphate. Second, the mitochondrial outer membrane enzyme glycerol-3-phosphate acyltransferase esterifies an acyl-group to the sn-1 position of sn-glycerol 3-phosphate to form 1-acyl-sn-glycerol 3-phosphate (lysophosphatidic acid or LPA). Third, the enzyme 1-acyl-sn-glycerol-3-phosphate acyltransferase converts LPA into phosphatidic acid (PA or 1,2-diacyl-sn-glycerol 3-phosphate) by esterifying an acyl-group to the sn-2 position of the glycerol backbone. PA is then transferred to the inner mitochondrial membrane to continue cardiolipin synthesis. Fourth, magnesium-dependent phosphatidate cytidylyltransferase catalyzes the conversion of PA into CDP-diacylglycerol. Fifth, CDP-diacylglycerol--glycerol-3-phosphate 3-phosphatidyltransferase synthesizes phosphatidylglycerophosphate (PGP). Sixth, phosphatidylglycerophosphatase and protein-tyrosine phosphatase dephosphorylates PGP to form phosphatidylglycerol (PG). Last, cardiolipin synthase catalyzes the synthesis of cardiolipin by transferring a phosphatidyl group from a second CDP-diacylglycerol to PG. It requires a divalent metal cation cofactor.

References:
PMID 16678169, PMID 21173190, PMID 22409430, PMID 16460752, PMID 24549054, PMID 7772607, PMID 14702039, PMID 17974005